Transport, Outer Membrane in an organism or community that the file does not name
Subsystem of SRR9221955.asm1 (Gibbons-Lab/2021_microbiome_course_data), a genome-scale metabolic model of an organism or community that the file does not name. It holds 33 reactions.
The model file names no subsystems; reactions are grouped by the subsystem or pathway that their identifiers have in BiGG, VMH, KEGG or MetaCyc, so a group may be only a fragment of its pathway.

1. 1,4-alpha-D-glucan transport via diffusion (extracellular to periplasm) irreversible (14GLUCANtexi), EC 2.4.1.161
   1,4-alpha-D-glucan [extracellular space] → 1,4-alpha-D-glucan [periplasm]
   MetaNetX MNXR94694

2. 2 5 diketo D gluconate transport via diffusion  extracellular to periplasm (25DKGLCNtex)
   2,5-diketo-D-gluconate [extracellular space] ⇌ 2,5-diketo-D-gluconate [periplasm]

3. P-aminobenzoyl glutamate transport via diffusion (extracellular to periplasm) (4ABZGLUtex)
   4-aminobenzoyl-glutamate [extracellular space] ⇌ 4-aminobenzoyl-glutamate [periplasm]

4. Ai2 transport, outer membrane (AI2tex)
   (2R,4S)-2-methyl-2,3,3,4-tetrahydroxytetrahydrofuran [extracellular space] ⇌ (2R,4S)-2-methyl-2,3,3,4-tetrahydroxytetrahydrofuran [periplasm]

5. L Alaninylhistidine transport via diffusion  extracellular to periplasm (ALAHIStex)
   L alaninylhistidine [extracellular space] ⇌ L alaninylhistidine [periplasm]

6. L Alaninylleucine transport via diffusion  extracellular to periplasm (ALALEUtex)
   L alaninylleucine [extracellular space] ⇌ L alaninylleucine [periplasm]

7. L Alaninylthreonine transport via diffusion  extracellular to periplasm (ALATHRtex)
   L alaninylthreonine [extracellular space] ⇌ L alaninylthreonine [periplasm]

8. L Alaninyltryptophan transport via diffusion  extracellular to periplasm (ALATRPtex)
   L alaninyltryptophan [extracellular space] ⇌ L alaninyltryptophan [periplasm]

9. Benzoate transport via diffusion (extracellular to periplasm) (BZtex)
   Benzoate [extracellular space] ⇌ Benzoate [periplasm]
   Rhea 32811, 32812; MetaNetX MNXR96370

10. L Carnosine transport via diffusion  extracellular to periplasm (CARNtex)
   L-Carnosine [extracellular space] ⇌ L-Carnosine [periplasm]

11. Co transport via diffusion (extracellular to periplasm) (COt_1)
   Carbon monoxide [extracellular space] ⇌ Carbon monoxide [periplasm]
   Genes: none (spontaneous)
   MetaNetX MNXR96863

12. Creatine transport via diffusion  extracellular to periplasm (CREATtex)
   Creatine cytosol [extracellular space] ⇌ Creatine cytosol [periplasm]

13. FAD transport, outer membrane (FADtex)
   Flavin adenine dinucleotide oxidized [periplasm] ⇌ Flavin adenine dinucleotide oxidized [extracellular space]

14. Ferric-dicitrate transport via ton system (extracellular) (FE3DCITtonex)
   Fe(III)dicitrate [extracellular space] + H+ [periplasm] → Fe(III)dicitrate [periplasm] + H+ [cytosol]
   MetaNetX MNXR99509

15. Fe-enterobactin transport via ton system (extracellular) (FEENTERtonex)
   Fe-enterobactin [extracellular space] + H+ [periplasm] → Fe-enterobactin [periplasm] + H+ [cytosol]
   MetaNetX MNXR99549

16. FMN transport, outer membrane (FMNtex)
   FMN C17H19N4O9P [periplasm] ⇌ FMN C17H19N4O9P [extracellular space]

17. L Glycinylglutamine transport via diffusion  extracellular to periplasm (GLYGLNtex)
   L glycinylglutamine [extracellular space] ⇌ L glycinylglutamine [periplasm]

18. L Histidinylglycine transport via diffusion  extracellular to periplasm (GLYGLUtex)
   L glycinylglutamate [extracellular space] ⇌ L glycinylglutamate [periplasm]

19. L Glycinylglycine transport via diffusion  extracellular to periplasm (GLYGLYtex)
   Glycylglycine [extracellular space] ⇌ Glycylglycine [periplasm]

20. L Glycinylmethionine transport via diffusion  extracellular to periplasm (GLYMETtex)
   L Glycinylmethionine [extracellular space] ⇌ L Glycinylmethionine [periplasm]

21. L GlyPhe transport via diffusion  extracellular to periplasm (GLYPHEtex)
   Glycylphenylalanine [extracellular space] ⇌ Glycylphenylalanine [periplasm]

22. L Glycinylserine transport via diffusion  extracellular to periplasm (GLYSERtex)
   L glycinylserine [extracellular space] ⇌ L glycinylserine [periplasm]

23. Bicarbonate transport via diffusion (extracellular to periplasm) (HCO3tex)
   Bicarbonate [extracellular space] ⇌ Bicarbonate [periplasm]
   Rhea 28695, 28696; MetaNetX MNXR100484

24. L Histidinylglycine transport via diffusion  extracellular to periplasm (HISGLYtex)
   L histidinylglycine [extracellular space] ⇌ L histidinylglycine [periplasm]

25. L Histidinylhistidine transport via diffusion  extracellular to periplasm (HISHIStex)
   L histidinylhistidine [extracellular space] ⇌ L histidinylhistidine [periplasm]

26. Indole 3 acetate transport  exterior (IND3ACtex)
   Indole 3 acetate [periplasm] ⇌ Indole 3 acetate [extracellular space]

27. Leucylleucine transport via diffusion  extracellular to periplasm (LEULEUtex)
   Leucylleucine [extracellular space] ⇌ Leucylleucine [periplasm]

28. MaltoseMaltotriose transport via diffusion (extracellular to periplasm) irreversible (MALTtexi)
   Maltose [extracellular space] → Maltose [periplasm]
   Rhea 33171, 33172; MetaNetX MNXR101364

29. Nitrogen exchange, diffusion (extra-organism to periplasm) (N2tex)
   Nitrogen [extracellular space] ⇌ Nitrogen [periplasm]
   MetaNetX MNXR101799

30. Phenylethanol transport difusion (PEALtex)
   Phenylethyl alcohol [extracellular space] ⇌ Phenylethyl alcohol [periplasm]

31. Salmochelin S4 Fe III transport via ton system extracellular (SALCHS4FEtonex)
   H+ [periplasm] + Salmochelin-S4-Fe-III [extracellular space] → H+ [cytosol] + Salmochelin-S4-Fe-III [periplasm]
   MetaNetX MNXR104258

32. Trinitrotoluene transport via diffusion  extracellular to periplasm  irreversible (TNTtex)
   2 4 6 Trinitrotoluene [extracellular space] → 2 4 6 Trinitrotoluene [periplasm]

33. Uridine transport via diffusion (extracellular to periplasm) (URItex)
   Uridine [extracellular space] ⇌ Uridine [periplasm]
   MetaNetX MNXR105165